Fructose and mannose metabolism in Lactobacillus paracasei subsp paracasei ATCC 25302
Subsystem of AGORA2 Lactobacillus paracasei subsp paracasei ATCC 25302, a genome-scale metabolic model of Lactobacillus paracasei subsp paracasei ATCC 25302, version 2.01. It holds 7 reactions and 11 genes.
Reactions are grouped by the subsystem they have in other AGORA2 strains.

reaction | equation | compartment | EC | gene rule | PMID
FBA2: D-Fructose 1-Phosphate D-Glyceraldehyde-3-Phosphate-Lyase | D-Fructose 1-phosphate <-> Dihydroxyacetone phosphate + D-Glyceraldehyde | cytoplasm | 4.1.2.13 | 525337.3.peg.1174 or 525337.3.peg.1236 | -
HEX7: Hexokinase (D-Fructose:ATP) | ATP + D-Fructose -> ADP + D-Fructose 6-phosphate + H+ | cytoplasm | 2.7.1.1, 2.7.1.4 | - | -
F6PE4PL: D-Fructose-6-phosphate D-erythrose-4-phosphate-lyase | D-Fructose 6-phosphate + phosphate -> Acetyl phosphate + D-Erythrose 4-phosphate + H2O | cytoplasm | 4.1.2.22 | 525337.3.peg.2657 | -
M1PD: mannitol-1-phosphate 5-dehydrogenase | D-Mannitol 1-phosphate + NAD+ <-> D-Fructose 6-phosphate + H+ + NADH | cytoplasm | 1.1.1.17 | 525337.3.peg.1189 or 525337.3.peg.1693 | -
MAN6PI: Mannose-6-Phosphate Isomerase | D-Mannose 6-phosphate <-> D-Fructose 6-phosphate | cytoplasm | 5.3.1.8 | 525337.3.peg.1051 | -
MANA4: Alpha-galactosidase (EC 3.2.1.22) | H2O + mannotriose (beta-1,4) <-> D-Galactose + Melibiose | cytoplasm | 3.2.1.22 | 525337.3.peg.1353 or 525337.3.peg.1662 or 525337.3.peg.1934 or 525337.3.peg.413 | -
PMANM: Phosphomannomutase | D-Mannose 1-phosphate <-> D-Mannose 6-phosphate | cytoplasm | 5.4.2.8 | 525337.3.peg.525 | -

Genes: 525337.3.peg.2657, 525337.3.peg.1174, 525337.3.peg.1236, 525337.3.peg.1189, 525337.3.peg.1693, 525337.3.peg.1051, 525337.3.peg.1353, 525337.3.peg.1662, 525337.3.peg.1934, 525337.3.peg.413, 525337.3.peg.525